D-Glutamine and D-glutamate metabolism in Hydrogenobaculum sp. 3684
Subsystem of Path2Models BMID000000141827, a genome-scale metabolic model of Hydrogenobaculum sp. 3684. It holds 6 reactions and 7 genes.
The model assigns no subsystems; reactions are grouped by the KEGG pathway of their KEGG reaction, so a group may be only a fragment of its pathway. Arrows are two-way because the pipeline did not curate directions.

1. L-Glutamine amidohydrolase (R00256), EC 3.5.1.2
   L-glutamine + H2O ⇌ L-glutamate + NH4(+)  (intracellular)
   Genes: hyd:Hyd3684_0136
   Evidence: PMID 9847135

2. L-glutamate:NAD+ oxidoreductase (deaminating) (R00243), EC 1.4.1.3
   L-glutamate + adenosine 5'-{3-[1-(3-carbamoylpyridinio)-1,4-anhydro-D-ribitol-5-yl] diphosphate} + H2O ⇌ 2-oxopentanedioic acid + NH4(+) + adenosine 5'-{3-[1-(3-carbamoyl-1,4-dihydropyridin-1-yl)-1,4-anhydro-D-ribitol-5-yl] diphosphate} + H(+)  (intracellular)
   Genes: hyd:Hyd3684_0417 or hyd:Hyd3684_1059 or hyd:Hyd3684_1201
   Evidence: PMID 9847135

3. L-Glutamate:NADP+ oxidoreductase (deaminating) (R00248), EC 1.4.1.3
   L-glutamate + 2'-O-phosphonatoadenosine 5'-{3-[1-(3-carbamoylpyridinio)-1,4-anhydro-D-ribitol-5-yl] diphosphate} + H2O ⇌ 2-oxopentanedioic acid + NH4(+) + 2'-O-phosphonatoadenosine 5'-{3-[1-(3-carbamoyl-1,4-dihydropyridin-1-yl)-1,4-anhydro-D-ribitol-5-yl] diphosphate} + H(+)  (intracellular)
   Genes: hyd:Hyd3684_0417 or hyd:Hyd3684_1059 or hyd:Hyd3684_1201
   Evidence: PMID 9847135

4. glutamate racemase (R00260), EC 5.1.1.3
   L-glutamate ⇌ D-glutamate  (intracellular)
   Genes: hyd:Hyd3684_1280
   Evidence: PMID 9847135

5. UDP-N-acetylmuramoyl-L-alanine:D-glutamate ligase(ADP-forming) (R02783), EC 6.3.2.9
   ATP(3-) + UDP-N-acetylmuramoyl-L-alanine + D-glutamate ⇌ adenosine 5'-(trihydrogen diphosphate) + phosphate + UDP-N-acetylmuramoyl-L-alanyl-D-glutamate + protium(1+)  (intracellular)
   Genes: hyd:Hyd3684_1480
   Evidence: PMID 9847135

6. UDP-N-acetylmuramate:L-alanine ligase (ADP-forming) (R03193), EC 6.3.2.8
   ATP(3-) + uridine 5'-(3-{2-acetylamino-3-O-[(R)-1-carboxylatoethyl]-2-deoxy-D-glucopyranosyl} diphosphate) + L-alanine ⇌ adenosine 5'-(trihydrogen diphosphate) + phosphate + UDP-N-acetylmuramoyl-L-alanine + protium(1+)  (intracellular)
   Genes: hyd:Hyd3684_0578
   Evidence: PMID 9847135